Propanoate metabolism in Selenomonas sputigena (strain ATCC 35185 / DSM 20758 / VPI D19B-28)
Subsystem of Path2Models BMID000000140825, a genome-scale metabolic model of Selenomonas sputigena (strain ATCC 35185 / DSM 20758 / VPI D19B-28). It holds 9 reactions and 10 genes.
The model assigns no subsystems; reactions are grouped by the KEGG pathway of their KEGG reaction, so a group may be only a fragment of its pathway. Arrows are two-way because the pipeline did not curate directions.

reaction | equation | compartment | EC | gene rule | PMID
MNXR32735_i: beta-alanine:2-oxoglutarate aminotransferase | 3-oxopropanoate + L-glutamate <=> beta-alanine zwitterion + 2-oxoglutarate | intracellular | 2.6.1.19, 2.6.1.55 | Selsp_1000 | -
MNXR738_i: L-Alanine:3-oxopropanoate aminotransferase | 3-oxopropanoate + L-alanine zwitterion <=> beta-alanine zwitterion + pyruvate | intracellular | 2.6.1.18 | Selsp_1000 | -
MNXR358_i: Acetyl-CoA:carbon-dioxide ligase (ADP-forming) | H(+) + malonyl-CoA(5-) + ADP + phosphate <=> acetyl-CoA(4-) + ATP + bicarbonate | intracellular | 6.4.1.2 | Selsp_1777 | -
MNXR3938_i: propanoyl-CoA:formate C-propanoyltransferase | formate + propionyl-CoA(4-) <=> CoA + 2-oxobutanoate | intracellular | 2.3.1.54 | Selsp_2237 | -
MNXR4375_i: ATP:propanoate phosphotransferase | ATP + propionate <=> propanoyl phosphate + ADP | intracellular | 2.7.2.1, 2.7.2.15 | - | -
MNXR4958_i: Succinate:CoA ligase (ADP-forming) | ADP + phosphate + succinyl-CoA(5-) <=> CoA + succinate(2-) + ATP | intracellular | 6.2.1.4, 6.2.1.5 | Selsp_1534 or Selsp_1535 | -
MNXR55927_i: Succinate:CoA ligase (GDP-forming) | H(+) + CoA + succinate(2-) + GTP <=> GDP(2-) + phosphate + succinyl-CoA(5-) | intracellular | 6.2.1.4 | Selsp_1534 or Selsp_1535 | -
MNXR3604_i: (R)-Methylmalonyl-CoA CoA-carbonylmutase | succinyl-CoA(5-) <=> (R)-methylmalonyl-CoA(5-) | intracellular | 5.4.99.2 | Selsp_0502 or Selsp_0503 or Selsp_0914 or Selsp_0915 | -
MNXR3601_i: Methylmalonyl-CoA epimerase | (R)-methylmalonyl-CoA(5-) <=> (S)-methylmalonyl-CoA(5-) | intracellular | 5.1.99.1 | Selsp_0505 | -